glycine biosynthesis II in Dakarella massiliensis
Subsystem of 1506471.0 (lanl/friendlyNets), a genome-scale metabolic model of Dakarella massiliensis. It holds 3 reactions.
The model file names no subsystems; reactions are grouped by the subsystem or pathway that their identifiers have in BiGG, VMH, KEGG or MetaCyc, so a group may be only a fragment of its pathway.

reaction | equation | compartment | EC | gene rule | PMID
RXN-8629 | DIHYDROLIPOYL-GCVH + NAD => PROTEIN-LIPOYLLYSINE + NADH + H+ | cytosol | 1.8.1.4 | - | -
glycine:H-protein-lipoyllysine oxidoreductase (decarboxylating, acceptor-amino-methylating) | Glycine + H+ + PROTEIN-LIPOYLLYSINE => CO2 + AMINOMETHYLDIHYDROLIPOYL-GCVH | cytosol | 1.4.4.2 | - | -
[protein]-8-S-aminomethyldihydrolipoyllysine:tetrahydrofolate aminomethyltransferase (ammonia-forming) | AMINOMETHYLDIHYDROLIPOYL-GCVH + Tetrahydrofolate => NH3 + 5-10-Methylenetetrahydrofolate + DIHYDROLIPOYL-GCVH | cytosol | 2.1.2.10 | - | -